Biosynthesis of ansamycins in Thermus thermophilus (strain HB8 / ATCC 27634 / DSM 579)
Subsystem of Path2Models BMID000000140498, a genome-scale metabolic model of Thermus thermophilus (strain HB8 / ATCC 27634 / DSM 579). It holds 1 reaction and 1 gene.
The model assigns no subsystems; reactions are grouped by the KEGG pathway of their KEGG reaction, so a group may be only a fragment of its pathway. Arrows are two-way because the pipeline did not curate directions.

1. sedoheptulose-7-phosphate:D-glyceraldehyde-3-phosphate glycolaldehydetransferase (MNXR60191_i), EC 2.2.1.-, 2.2.1.1
   sedoheptulose 7-phosphate(2-) + 1-deoxy-1-imino-D-erythrose 4-phosphate <=> 3-amino-3-deoxy-D-fructose 6-phosphate + D-ribose 5-phosphate  (intracellular)
   Genes: tkt [TTHA0108]